Path2Models BMID000000141473: Riboflavin metabolism
Organism: Shigella dysenteriae serotype 1 (strain Sd197)
13 reactions and 19 genes.
The model assigns no subsystems; reactions are grouped by the KEGG pathway of their KEGG reaction, so a group may be only a fragment of its pathway. Arrows are two-way because the pipeline did not curate directions.

1. ATP:FMN adenylyltransferase, EC 2.7.7.2
   H(+) + ATP + flavin mononucleotide <=> diphosphate(3-) + FAD  (intracellular)
   Genes: SDY_0047 or MetaCyc_GJEW_47_MONOMER

2. GTP 7,8-8,9-dihydrolase (diphosphate-forming), EC 3.5.4.25
   3 H2O + GTP <=> 2 H(+) + diphosphate(3-) + formate + 2,5-diamino-4-hydroxy-6-(5-phosphonatoribosylamino)pyrimidine(3-)  (intracellular)
   Genes: SDY_1353 or MetaCyc_GJEW_1349_MONOMER

3. 2,5-Diamino-6-hydroxy-4-(5-phosphoribosylamino)-pyrimidine 2-aminohydrolase, EC 3.5.4.26
   H(+) + H2O + 2,5-diamino-4-hydroxy-6-(5-phosphonatoribosylamino)pyrimidine(3-) <=> NH4(+) + 5-amino-6-(5-phospho-D-ribosylamino)uracil  (intracellular)
   Genes: SDY_0320 or MetaCyc_GJEW_319_MONOMER

4. 5-amino-6-(5-phosphoribitylamino)uracil:NADP+ 1'-oxidoreductase, EC 1.1.1.193
   H(+) + 5-amino-6-(5-phospho-D-ribosylamino)uracil + NADPH <=> 5-amino-6-(5-phospho-D-ribitylamino)uracil + NADP(+)  (intracellular)
   Genes: SDY_0320 or MetaCyc_GJEW_319_MONOMER

5. R07280, EC 3.1.3.-
   5-amino-6-(D-ribitylamino)uracil + phosphate <=> 5-amino-6-(5-phospho-D-ribitylamino)uracil + H2O  (intracellular)

6. FMNH2:NADP+ oxidoreductase, EC 1.5.1.-, 1.5.1.29, 1.5.1.38, 1.5.1.39
   2 H(+) + flavin mononucleotide + NADPH <=> FMNH2 + NADP(+)  (intracellular)
   Genes: SDY_2319 or SDY_3901 or MetaCyc_GJEW_3897_MONOMER or MetaCyc_GJEW_2315_MONOMER

7. FMNH2:NAD+ oxidoreductase, EC 1.5.1.-, 1.5.1.29, 1.5.1.39, 1.5.1.41, 1.5.1.42
   2 H(+) + NADH(2-) + flavin mononucleotide <=> FMNH2 + NAD(+)  (intracellular)
   Genes: SDY_3901 or SDY_2319

8. D-ribulose 5-phosphate formate-lyase (L-3,4-dihydroxybutan-2-one 4-phosphate-forming), EC 4.1.99.12
   H(+) + 1-deoxy-L-glycero-tetrulose 4-phosphate + formate <=> D-ribulose 5-phosphate(2-)  (intracellular)
   Genes: SDY_3226 or MetaCyc_GJEW_3222_MONOMER

9. riboflavin-5-phosphate phosphohydrolase (acid optimum), EC 3.1.3.-, 3.1.3.2
   H2O + flavin mononucleotide <=> riboflavin + phosphate  (intracellular)
   Genes: SDY_0956 or SDY_P004 or SDY_P067

10. ATP:riboflavin 5'-phosphotransferase, EC 2.7.1.26
   H(+) + flavin mononucleotide + ADP <=> riboflavin + ATP  (intracellular)
   Genes: SDY_0047 or MetaCyc_GJEW_47_MONOMER

11. 6,7-Dimethyl-8-(1-D-ribityl)lumazine:6,7-dimethyl-8-(1-D-ribityl)lumazine 2,3-butanediyltransferase, EC 2.5.1.9
   H(+) + riboflavin + 5-amino-6-(D-ribitylamino)uracil <=> H(+) + 2 6,7-dimethyl-8-(1-D-ribityl)lumazine  (intracellular)
   Genes: SDY_1888 or MetaCyc_GJEW_1884_MONOMER

12. 5-amino-6-(D-ribitylamino)uracil butanedionetransferase, EC 2.5.1.78, 2.5.1.9
   H(+) + 6,7-dimethyl-8-(1-D-ribityl)lumazine + 2 H2O + phosphate <=> H(+) + 1-deoxy-L-glycero-tetrulose 4-phosphate + 5-amino-6-(D-ribitylamino)uracil  (intracellular)
   Genes: SDY_0319 or MetaCyc_GJEW_318_MONOMER

13. CTP:riboflavin 5'-phosphotransferase, EC 2.7.1.161
   H(+) + CDP + flavin mononucleotide <=> riboflavin + CTP(3-)  (intracellular)
   Genes: SDY_0047